Polycyclic aromatic hydrocarbon degradation in Corynebacterium glutamicum (strain ATCC 13032 / DSM 20300 / JCM 1318 / LMG 3730 / NCIMB 10025)
Subsystem of Path2Models BMID000000140527, a genome-scale metabolic model of Corynebacterium glutamicum (strain ATCC 13032 / DSM 20300 / JCM 1318 / LMG 3730 / NCIMB 10025). It holds 10 reactions and 9 genes.
The model assigns no subsystems; reactions are grouped by the KEGG pathway of their KEGG reaction, so a group may be only a fragment of its pathway. Arrows are two-way because the pipeline did not curate directions.

- 2 H(+) + 3-carboxy-cis,cis-muconate(3-) <=> 3,4-dihydroxybenzoate + dioxygen in the intracellular. Protocatechuate:oxygen 3,4-oxidoreductase (decyclizing) (EC 1.13.11.3), encoded by pcaG or pcaH or MetaCyc_GJDM_2373_MONOMER or MetaCyc_GJDM_2374_MONOMER.
- H2O + 9,10-epoxy-9,10-dihydrophenanthrene + NAD(+) <=> H(+) + NADH(2-) + phenanthrene + dioxygen in the intracellular. phenanthrene 9,10-monooxygenase (EC 1.14.13.-), encoded by CGL_RS03580.
- H2O + 1-phenanthrol + NAD(+) <=> H(+) + NADH(2-) + phenanthrene + dioxygen in the intracellular. R05655 (EC 1.14.13.-), encoded by CGL_RS03580.
- H2O + 1,2-epoxy-1,2-dihydrophenanthrene + NAD(+) <=> H(+) + NADH(2-) + phenanthrene + dioxygen in the intracellular. phenanthrene 1,2-monooxygenase (EC 1.14.13.-), encoded by CGL_RS03580.
- 2 H(+) + NADH(2-) + 1-hydroxy-2-naphthoate + dioxygen <=> CO(2) + H2O + NAD(+) + naphthalene-1,2-diol in the intracellular. 1-hydroxy-2-naphthoate,NADH:oxygen oxidoreductase (2-hydroxylating, decarboxylating) (EC 1.14.13.1, 1.14.13.135), encoded by CGL_RS15075.
- 2 H(+) + NADH(2-) + salicylate + dioxygen <=> CO(2) + catechol + H2O + NAD(+) in the intracellular. salicylate,NADH:oxygen oxidoreductase (1-hydroxylating, decarboxylating) (EC 1.14.13.1), encoded by CGL_RS15075.
- 2 H(+) + dioxygen + acene + 2 e(-) <=> Anthracene-9,10-dihydrodiol in the intracellular. R07687 (EC 1.14.-.-), encoded by CGL_RS02790.
- 1-phenanthrol + CH3-R <=> L-argininium(1+) + 1-methoxyphenanthrene in the intracellular. R05657 (EC 2.1.1.-), encoded by CGL_RS07160 or CGL_RS09470.
- CH3-R + 1-Hydroxy-6-methoxypyrene <=> 1,6-Dimethoxypyrene + L-argininium(1+) in the intracellular. R09180 (EC 2.1.1.-), encoded by CGL_RS07160 or CGL_RS09470.
- H(+) + S-adenosyl-L-homocysteine + 1-Methoxypyrene <=> S-adenosyl-L-methionine + 1-Hydroxypyrene in the intracellular. R09177 (EC 2.1.1.-), encoded by CGL_RS07160 or CGL_RS09470.